One subsystem of Soybean_GSMM (LucianaMartins26/DielModels), a genome-scale metabolic model of an organism or community that the file does not name: 18 reactions and 51 genes.
The model file names no subsystems; reactions are grouped by the subsystem or pathway that their identifiers have in BiGG, VMH, KEGG or MetaCyc, so a group may be only a fragment of its pathway.

1. (9Z,11E,14Z)-(13S)-hydroperoxyoctadeca-9,11,14-trienoate
   13(S)-HPOTE => 12,13(S)-epoxylinolenate + H2O  (cytosol)
   Genes: GN7V-63526 or GN7V-57352 or GN7V-50815 or GN7V-65830

2. (9Z)-(13S)-12,13-Epoxyoctadeca-9,11,15-trienoate isomerase
   12,13(S)-epoxylinolenate <=> 12-oxo-cis-10,15-phytodienoate  (cytosol)
   Genes: GN7V-40541 or GN7V-44582 or GN7V-44624 or GN7V-44964 or GN7V-49220 or GN7V-58774

3. 8-[(1R,2R)-3-oxo-2-{(Z)-pent-2-enyl}cyclopentyl]octanoate:NADP+
   12-oxo-cis-10,15-phytodienoate + NADPH + H+ => 3-oxo-2-(cis-2'-pentenyl)-cyclopentane-1-octanoate + NADP+  (cytosol)
   Genes: GN7V-65837 or GN7V-66915 or GN7V-41187 or GN7V-43628 or GN7V-46928 or GN7V-50477 or GN7V-53397 or GN7V-54828 or GN7V-59190 or GN7V-60293 or GN7V-60379 or GN7V-60701 or GN7V-61749 or GN7V-63772 or GN7V-63815

4. rxn07677
   ATP + coenzyme A + 3-oxo-2-(cis-2'-pentenyl)-cyclopentane-1-octanoate => AMP + OPC8-CoA + diphosphate  (cytosol)
   Genes: GN7V-65731 or GN7V-65823 or GN7V-41495 or GN7V-41764 or GN7V-43951 or GN7V-44155 or GN7V-45286 or GN7V-50915 or GN7V-52756 or GN7V-53295 or GN7V-57230 or GN7V-57812 or GN7V-58254 or GN7V-58384 or GN7V-62587 or GN7V-62781 or GN7V-64250

5. RXN-10696
   OPC8-CoA + oxygen => OPC8-trans-2-enoyl-CoA + hydrogen peroxide  (cytosol)
   Genes: GN7V-52248 or GN7V-52219 or GN7V-55482 or GN7V-61471 or GN7V-47630

6. RXN-10697
   OPC8-trans-2-enoyl-CoA + H2O => OPC8-3-hydroxyacyl-CoA  (cytosol)
   Genes: GN7V-45343 or GN7V-41949

7. RXN-10698
   OPC8-3-hydroxyacyl-CoA + NAD => OPC8-3-ketoacyl-CoA + NADH + H+  (cytosol)
   Genes: GN7V-45343 or GN7V-41949

8. RXN-10699
   coenzyme A + OPC8-3-ketoacyl-CoA => acetyl-CoA + OPC6-CoA  (cytosol)
   Genes: GN7V-52154 or GN7V-49027

9. RXN-10706
   OPC6-CoA + oxygen => OPC6-trans-2-enoyl-CoA + hydrogen peroxide  (cytosol)
   Genes: GN7V-52248 or GN7V-52219 or GN7V-55482 or GN7V-61471 or GN7V-47630

10. RXN-10704
   OPC6-trans-2-enoyl-CoA + H2O => OPC6-3-hydroxyacyl-CoA  (cytosol)
   Genes: GN7V-45343 or GN7V-41949

11. RXN-10702
   OPC6-3-hydroxyacyl-CoA + NAD => OPC6-3-ketoacyl-CoA + NADH + H+  (cytosol)
   Genes: GN7V-45343 or GN7V-41949

12. RXN-10700
   coenzyme A + OPC6-3-ketoacyl-CoA => acetyl-CoA + OPC4-CoA  (cytosol)
   Genes: GN7V-52154 or GN7V-49027

13. RXN-10707
   OPC4-CoA + oxygen => OPC4-trans-2-enoyl-CoA + hydrogen peroxide  (cytosol)
   Genes: GN7V-52248 or GN7V-52219 or GN7V-55482 or GN7V-61471 or GN7V-47630

14. RXN-10705
   OPC4-trans-2-enoyl-CoA + H2O => OPC4-3-hydroxyacyl-CoA  (cytosol)
   Genes: GN7V-45343 or GN7V-41949

15. RXN-10703
   OPC4-3-hydroxyacyl-CoA + NAD => OPC4-3-ketoacyl-CoA + NADH + H+  (cytosol)
   Genes: GN7V-45343 or GN7V-41949

16. RXN-10701
   coenzyme A + OPC4-3-ketoacyl-CoA => acetyl-CoA + jasmonoyl-CoA  (cytosol)
   Genes: GN7V-52154 or GN7V-49027

17. RXN-10708
   jasmonoyl-CoA + H2O => coenzyme A + (+)-7-iso-jasmonate + H+  (cytosol)

18. RXN-745
   (+)-7-iso-jasmonate => (-)-jasmonate  (cytosol)

Subsystem: jasmonic acid biosynthesis